Methionine Metabolism in Shewanella oneidensis MR-1
Subsystem of iMR1_799_fix (Fxe/biomodels), a genome-scale metabolic model of Shewanella oneidensis MR-1. It holds 17 reactions and 11 genes.

1. adenosylhomocysteine nucleosidase, EC 3.2.2.9
   S-Adenosyl-L-homocysteine + H2O -> Adenine + S-Ribosyl-L-homocysteine  (cytoplasm)
   Genes: (SO_1322) or (SO_3705)

2. S-ribosylhomocysteine cleavage enzyme, EC 4.4.1.21
   S-Ribosyl-L-homocysteine -> 4,5-dihydroxy-2,3-pentanedione + L-Homocysteine  (cytoplasm)
   Genes: SO_1101

3. methionine synthase, EC 2.1.1.13
   5-Methyltetrahydrofolate + L-Homocysteine -> H+ + L-Methionine + 5,6,7,8-Tetrahydrofolate  (cytoplasm)
   Genes: SO_1030

4. methionine adenosyltransferase, EC 2.5.1.6
   ATP + H2O + L-Methionine -> S-Adenosyl-L-methionine + Phosphate + Diphosphate  (cytoplasm)
   Genes: SO_0929

5. methionine g-lyase, EC 4.4.1.11
   H2O + L-Methionine -> 2-Oxobutanoate + Methanethiol + Ammonium  (cytoplasm)
   Genes: SO_1812

6. O-acetylhomoserine (thiol)-lyase, EC 2.5.1.49
   O-Acetyl-L-homoserine + Methanethiol -> Acetate + H+ + L-Methionine  (cytoplasm)
   Genes: SO_1095

7. Methionyl-tRNA synthetase, EC 6.1.1.10
   ATP + L-Methionine + tRNA(Met) -> AMP + L-Methionyl-tRNA (Met) + Diphosphate  (cytoplasm)
   Genes: SO_2619

8. 5-methyltetrahydropteroyltriglutamate---homocysteine S-methyltransferase
   5-Methyltetrahydropteroyltri-L-glutamate + L-Homocysteine -> L-Methionine + Tetrahydropteroyltri-L-glutamate  (cytoplasm)
   Genes: SO_0818

9. O-acetylhomoserine (thiol)-lyase, EC 2.5.1.49
   O-Acetyl-L-homoserine + Hydrogen sulfide -> Acetate + L-Homocysteine  (cytoplasm)
   Genes: SO_1095

10. homoserine O-succinyltransferase, EC 2.3.1.46
   L-Homoserine + Succinyl-CoA -> CoA + O-Succinyl-L-homoserine  (cytoplasm)
   Genes: SO_1676

11. O-succinylhomoserine lyase (L-cysteine), EC 2.5.1.48
   L-Cysteine + O-Succinyl-L-homoserine -> L-Cystathionine + H+ + Succinate  (cytoplasm)
   Genes: SO_4056

12. 5-methylthioribose kinase, EC 2.7.1.100
   5-Methylthio-D-ribose + ATP -> 5-Methylthio-5-deoxy-D-ribose 1-phosphate + ADP + H+  (cytoplasm)

13. 5-methylthioribose-1-phosphate isomerase, EC 5.3.1.23
   5-Methylthio-5-deoxy-D-ribose 1-phosphate <-> 5-Methylthio-5-deoxy-D-ribulose 1-phosphate  (cytoplasm)

14. 5-Methylthio-5-deoxy-D-ribulose 1-phosphate dehydratase, EC 4.2.1.109
   5-Methylthio-5-deoxy-D-ribulose 1-phosphate -> 2,3-diketo5-methylthio-1-phosphopentane + H2O  (cytoplasm)

15. 2,3-diketo-5-methylthio-1-phosphopentane degradation reaction
   2,3-diketo5-methylthio-1-phosphopentane + H2O + O2 -> 2-keto-4-methylthiobutyrate + Formate + 2 H+ + Phosphate  (cytoplasm)

16. 2-keto-4-methylthiobutyrate transamination, EC 2.6.1.5, 2.6.1.57
   2-keto-4-methylthiobutyrate + L-Glutamate -> 2-Oxoglutarate + L-Methionine  (cytoplasm)

17. 2,3-diketo-5-methylthio-1-phosphopentane degradation reaction
   2,3-diketo5-methylthio-1-phosphopentane + 3 H2O -> 2-keto-4-methylthiobutyrate + Formate + 6 H+ + Phosphate  (cytoplasm)